Prochlorococcus marinus subsp. pastoris str. CCMP1986 SEED model (ModelSEED/ProjectNotebooks): Glutamine, Glutamate, Aspartate and Asparagine Biosynthesis
Organism: Prochlorococcus marinus subsp. pastoris str. CCMP1986
5 reactions and 5 genes.

reaction | equation | compartment | EC | gene rule | PMID
L-Asparagine amidohydrolase | H2O + L-Asparagine => NH3 + L-Aspartate | cytosol | 3.5.1.1 | peg.818 | -
L-Aspartate:2-oxoglutarate aminotransferase | 2-Oxoglutarate + L-Aspartate <=> L-Glutamate + Oxaloacetate | cytosol | 2.6.1.1 | peg.671 | -
L-Glutamate:ammonia ligase (ADP-forming) | ATP + NH3 + L-Glutamate => ADP + Phosphate + L-Glutamine + H+ | cytosol | 6.3.1.2 | peg.917 | -
L-Glutamate:ferredoxin oxidoreductase (transaminating) | 2 L-Glutamate + Oxidizedferredoxin <=> 2-Oxoglutarate + L-Glutamine + 2 H+ + Reducedferredoxin | cytosol | 1.4.7.1 | peg.1508 | -
L-Glutamate racemase | L-Glutamate <=> D-Glutamate | cytosol | 5.1.1.3 | peg.614 | -